A KEGG organism pathway
Organism: Clavibacter michiganensis subsp. michiganensis (Prokaryotes > Bacteria > Actinomycetota > Clavibacter) (part 4 of 6)
Genes are placed on KEGG's reference pathway by orthology. The organism may not use every step.

## Further reactions
* 2-Oxoglutarate <=> L-Glutamate. L-Glutamate + NADP+ + H2O <=> 2-Oxoglutarate + Ammonia + NADPH + H+ (R00248, EC 1.4.1.13). Catalysed by glutamate synthase (NADPH) large chain: gltB (CMM_1760); glutamate synthase (NADPH) small chain: gltD (CMM_1759).
* D-Erythrose 4-phosphate + Glycerone phosphate <=> Sedoheptulose 1,7-bisphosphate. Sedoheptulose 1,7-bisphosphate <=> Glycerone phosphate + D-Erythrose 4-phosphate (R01829, EC 4.1.2.13). Catalysed by fructose-bisphosphate aldolase, class II: fbaA.
* GTP <=> Formamidopyrimidine nucleoside triphosphate. GTP + H2O <=> Formamidopyrimidine nucleoside triphosphate (R00428, EC 3.5.4.16). Catalysed by GTP cyclohydrolase IA: folE (CMM_0845).
* Formamidopyrimidine nucleoside triphosphate <=> 2,5-Diaminopyrimidine nucleoside triphosphate. Formamidopyrimidine nucleoside triphosphate + H2O <=> 2,5-Diaminopyrimidine nucleoside triphosphate + Formate (R05046, EC 3.5.4.16). Catalysed by GTP cyclohydrolase IA: folE.
* 2,5-Diaminopyrimidine nucleoside triphosphate <=> 2,5-Diamino-6-(5'-triphosphoryl-3',4'-trihydroxy-2'-oxopentyl)-amino-4-oxopyrimidine (R05048, EC 3.5.4.16). Catalysed by GTP cyclohydrolase IA: folE.
* 2,5-Diamino-6-(5'-triphosphoryl-3',4'-trihydroxy-2'-oxopentyl)-amino-4-oxopyrimidine <=> 7,8-Dihydroneopterin 3'-triphosphate. 7,8-Dihydroneopterin 3'-triphosphate + H2O <=> 2,5-Diamino-6-(5'-triphosphoryl-3',4'-trihydroxy-2'-oxopentyl)-amino-4-oxopyrimidine (R04639, EC 3.5.4.16). Catalysed by GTP cyclohydrolase IA: folE.
* 7,8-Dihydroneopterin <=> 6-(Hydroxymethyl)-7,8-dihydropterin. 7,8-Dihydroneopterin <=> Glycolaldehyde + 6-(Hydroxymethyl)-7,8-dihydropterin (R03504, EC 4.1.2.25). Catalysed by dihydroneopterin aldolase / 2-amino-4-hydroxy-6-hydroxymethyldihydropteridine diphosphokinase: folBK (CMM_0848).
* 6-(Hydroxymethyl)-7,8-dihydropterin <=> 6-Hydroxymethyl-7,8-dihydropterin diphosphate. ATP + 6-(Hydroxymethyl)-7,8-dihydropterin <=> AMP + 6-Hydroxymethyl-7,8-dihydropterin diphosphate (R03503, EC 2.7.6.3). Catalysed by dihydroneopterin aldolase / 2-amino-4-hydroxy-6-hydroxymethyldihydropteridine diphosphokinase: folBK.
* 6-(Hydroxymethyl)-7,8-dihydropterin <=> Dihydropteroate. 6-(Hydroxymethyl)-7,8-dihydropterin + 4-Aminobenzoate <=> Dihydropteroate + H2O (R03066, EC 2.5.1.15). Catalysed by dihydropteroate synthase: folP (CMM_0846).
* 6-Hydroxymethyl-7,8-dihydropterin diphosphate <=> Dihydropteroate. 6-Hydroxymethyl-7,8-dihydropterin diphosphate + 4-Aminobenzoate <=> Diphosphate + Dihydropteroate (R03067, EC 2.5.1.15). Catalysed by dihydropteroate synthase: folP.
* Dihydropteroate <=> Dihydrofolate. ATP + Dihydropteroate + L-Glutamate <=> ADP + Orthophosphate + Dihydrofolate (R02237, EC 6.3.2.12, 6.3.2.17). Catalysed by dihydrofolate synthase / folylpolyglutamate synthase: folC (CMM_1483).
* 5'-Methylthioadenosine <=> S-Methyl-5-thio-D-ribose 1-phosphate. 5'-Methylthioadenosine + Orthophosphate <=> Adenine + S-Methyl-5-thio-D-ribose 1-phosphate (R01402, EC 2.4.2.28). Catalysed by 5'-methylthioadenosine phosphorylase: CMM_2317.
* Dolichyl phosphate D-mannose + [Protein]-L-serine <=> (Man)1 (Ser/Thr)1. Dolichyl phosphate D-mannose + [Protein]-L-serine <=> Dolichyl phosphate + G13027 (R07620, EC 2.4.1.109). Catalysed by dolichyl-phosphate-mannose-protein mannosyltransferase: CMM_2398.
* 5-Aminopentanoate <=> 5-Oxopentanoate. 5-Aminopentanoate + 2-Oxoglutarate <=> 5-Oxopentanoate + L-Glutamate (R02274, EC 2.6.1.48). Catalysed by 4-aminobutyrate aminotransferase / (S)-3-amino-2-methylpropionate transaminase / 5-aminovalerate transaminase: gabT.
* 5-Oxopentanoate <=> Glutarate. 5-Oxopentanoate + NAD+ + H2O <=> Glutarate + NADH + H+ (R02401, EC 1.2.1.20). Catalysed by succinate-semialdehyde dehydrogenase / glutarate-semialdehyde dehydrogenase: CMM_0179, gabD.
* Glutaryl-CoA <=> Crotonoyl-CoA. Glutaryl-CoA + Electron-transferring flavoprotein <=> Crotonoyl-CoA + Reduced electron-transferring flavoprotein + CO2 (R02488, EC 1.3.8.6). Catalysed by glutaryl-CoA dehydrogenase: gcdH (CMM_1026).
* L-2-Aminoadipate <=> 2-Oxoadipate. L-2-Aminoadipate + 2-Oxoglutarate <=> 2-Oxoadipate + L-Glutamate (R01939, EC 2.6.1.39). Catalysed by 2-aminoadipate transaminase: CMM_2969.
* D-Glycerate <=> 2-Phospho-D-glycerate. D-Glycerate + ATP <=> 2-Phospho-D-glycerate + ADP (R08572, EC 2.7.1.165). Catalysed by glycerate 2-kinase: CMM_2954.
* 2-Phosphoglycolate <=> Glycolate. 2-Phosphoglycolate + H2O <=> Glycolate + Orthophosphate (R01334, EC 3.1.3.18). Catalysed by phosphoglycolate phosphatase: CMM_2828, CMM_2866.
* Glycolate + Oxygen <=> Glyoxylate + Hydrogen peroxide (R00475, EC 1.1.3.15). Catalysed by glycolate dehydrogenase FAD-linked subunit: CMM_2071.
* Glyoxylate + L-Glutamate <=> 2-Oxoglutarate + Glycine. Glycine + 2-Oxoglutarate <=> Glyoxylate + L-Glutamate (R00372, EC 2.6.1.-). Catalysed by 2-aminoadipate transaminase: CMM_2969.
* Glyoxylate <=> Glycine. L-Alanine + Glyoxylate <=> Pyruvate + Glycine (R00369, EC 2.6.1.-). Catalysed by 2-aminoadipate transaminase: CMM_2969.
* Malonyl-[acp] methyl ester <=> 3-Ketoglutaryl-[acp] methyl ester. Malonyl-[acp] methyl ester + Malonyl-[acyl-carrier protein] <=> 3-Ketoglutaryl-[acp] methyl ester + CO2 + Acyl-carrier protein (R10115, EC 2.3.1.179). Catalysed by 3-oxoacyl-[acyl-carrier-protein] synthase II: fabB, fabF.
* 3-Ketoglutaryl-[acp] methyl ester <=> 3-Hydroxyglutaryl-[acp] methyl ester. 3-Ketoglutaryl-[acp] methyl ester + NADPH + H+ <=> 3-Hydroxyglutaryl-[acp] methyl ester + NADP+ (R10116, EC 1.1.1.100). Catalysed by 3-oxoacyl-[acyl-carrier protein] reductase: CMM_1795.
* Glutaryl-[acp] methyl ester <=> 3-Ketopimeloyl-[acp] methyl ester. Glutaryl-[acp] methyl ester + Malonyl-[acyl-carrier protein] <=> 3-Ketopimeloyl-[acp] methyl ester + CO2 + Acyl-carrier protein (R10119, EC 2.3.1.179). Catalysed by 3-oxoacyl-[acyl-carrier-protein] synthase II: fabB, fabF.
* 3-Ketopimeloyl-[acp] methyl ester <=> 3-Hydroxypimeloyl-[acp] methyl ester. 3-Ketopimeloyl-[acp] methyl ester + NADPH + H+ <=> 3-Hydroxypimeloyl-[acp] methyl ester + NADP+ (R10120, EC 1.1.1.100). Catalysed by 3-oxoacyl-[acyl-carrier protein] reductase: CMM_1795.
* 4-Amino-5-hydroxymethyl-2-methylpyrimidine diphosphate + 2-(2-Carboxy-4-methylthiazol-5-yl)ethyl phosphate <=> Thiamin monophosphate. 4-Amino-5-hydroxymethyl-2-methylpyrimidine diphosphate + 2-(2-Carboxy-4-methylthiazol-5-yl)ethyl phosphate <=> Thiamin monophosphate + Diphosphate + CO2 (R10712, EC 2.5.1.3). Catalysed by hydroxymethylpyrimidine kinase / phosphomethylpyrimidine kinase / thiamine-phosphate diphosphorylase: thiED.
* Thiamin monophosphate <=> Thiamin diphosphate. ATP + Thiamin monophosphate <=> ADP + Thiamin diphosphate (R00617, EC 2.7.4.16). Catalysed by thiamine-monophosphate kinase: thiL (CMM_1349).
* 2-Methoxy-6-all-trans-polyprenyl-1,4-benzoquinol <=> 5-Methoxy-2-methyl-3-(all-trans-polyprenyl)benzene-1,4-diol. S-Adenosyl-L-methionine + 2-Methoxy-6-all-trans-polyprenyl-1,4-benzoquinol <=> S-Adenosyl-L-homocysteine + 5-Methoxy-2-methyl-3-(all-trans-polyprenyl)benzene-1,4-diol (R09737, EC 2.1.1.201). Catalysed by demethylmenaquinone methyltransferase / 2-methoxy-6-polyprenyl-1,4-benzoquinol methylase: menH.
* UDP-glucose <=> UDP-glucuronate. UDP-glucose + H2O + 2 NAD+ <=> UDP-glucuronate + 2 NADH + 2 H+ (R00286, EC 1.1.1.22). Catalysed by UDPglucose 6-dehydrogenase: udgA (CMM_1429).
* D-Xylulose <=> D-Xylulose 5-phosphate. ATP + D-Xylulose <=> ADP + D-Xylulose 5-phosphate (R01639, EC 2.7.1.17). Catalysed by xylulokinase: CMM_1299.
* trans-Cinnamate <=> cis-3-(3-Carboxyethenyl)-3,5-cyclohexadiene-1,2-diol. trans-Cinnamate + Oxygen + NADH + H+ <=> cis-3-(3-Carboxyethenyl)-3,5-cyclohexadiene-1,2-diol + NAD+ (R06783, EC 1.14.12.19). Catalysed by 3-phenylpropionate/trans-cinnamate dioxygenase ferredoxin component: CMM_1729.
* 3-Oxoadipyl-CoA <=> Succinyl-CoA. Succinyl-CoA + Acetyl-CoA <=> CoA + 3-Oxoadipyl-CoA (R00829, EC 2.3.1.16). Catalysed by acetyl-CoA acyltransferase: fadA.
* 3-Hydroxy-L-kynurenine <=> 3-Hydroxyanthranilate. 3-Hydroxy-L-kynurenine + H2O <=> 3-Hydroxyanthranilate + L-Alanine (R02668, EC 3.7.1.3). Catalysed by kynureninase: CMM_0492.
* Nicotinate D-ribonucleotide <=> Deamino-NAD+. ATP + Nicotinate D-ribonucleotide <=> Diphosphate + Deamino-NAD+ (R03005, EC 2.7.7.18). Catalysed by nicotinate-nucleotide adenylyltransferase: nadD (CMM_1495).
* Deamino-NAD+ <=> NAD+. ATP + Deamino-NAD+ + Ammonia <=> AMP + Diphosphate + NAD+ (R00189, EC 6.3.1.5). Catalysed by NAD+ synthase: nadE (CMM_1443).
* L-Leucine <=> 4-Methyl-2-oxopentanoate. L-Leucine + 2-Oxoglutarate <=> 4-Methyl-2-oxopentanoate + L-Glutamate (R01090, EC 2.6.1.42). Catalysed by branched-chain amino acid aminotransferase: ilvE.
* 4-Methyl-2-oxopentanoate + Thiamin diphosphate <=> 3-Methyl-1-hydroxybutyl-ThPP + CO2 (R07601, EC 1.2.4.4). Catalysed by 2-oxoisovalerate dehydrogenase E1 component subunit alpha: CMM_2944; 2-oxoisovalerate dehydrogenase E1 component subunit beta: CMM_2943.
* 3-Methyl-1-hydroxybutyl-ThPP + Enzyme N6-(lipoyl)lysine <=> [Dihydrolipoyllysine-residue (2-methylpropanoyl)transferase] S-(3-methylbutanoyl)dihydrolipoyllysine + Thiamin diphosphate (R07602, EC 1.2.4.4). Catalysed by 2-oxoisovalerate dehydrogenase E1 component subunit alpha: CMM_2944; 2-oxoisovalerate dehydrogenase E1 component subunit beta: CMM_2943.
* [Dihydrolipoyllysine-residue (2-methylpropanoyl)transferase] S-(3-methylbutanoyl)dihydrolipoyllysine <=> 3-Methylbutanoyl-CoA + Enzyme N6-(dihydrolipoyl)lysine. 3-Methylbutanoyl-CoA + Enzyme N6-(dihydrolipoyl)lysine <=> CoA + [Dihydrolipoyllysine-residue (2-methylpropanoyl)transferase] S-(3-methylbutanoyl)dihydrolipoyllysine (R04097, EC 2.3.1.168). Catalysed by 2-oxoisovalerate dehydrogenase E2 component (dihydrolipoyl transacylase): CMM_2942.
* Oxaloacetate <=> L-Aspartate. L-Aspartate + 2-Oxoglutarate <=> Oxaloacetate + L-Glutamate (R00355, EC 2.6.1.1). Catalysed by aspartate aminotransferase: aspC.
* (6Z,9Z,12Z,15Z,18Z,21Z)-Tetracosahexaenoyl-CoA => (2E,6Z,9Z,12Z,15Z,18Z,21Z)-Tetracosaheptaenoyl-CoA. (6Z,9Z,12Z,15Z,18Z,21Z)-Tetracosahexaenoyl-CoA + Oxygen <=> (2E,6Z,9Z,12Z,15Z,18Z,21Z)-Tetracosaheptaenoyl-CoA + Hydrogen peroxide (R07934, EC 1.3.3.6). Catalysed by acyl-CoA oxidase: CMM_0813.
* (6Z,9Z,12Z,15Z,18Z)-Tetracosapentaenoyl-CoA => (2E,6Z,9Z,12Z,15Z,18Z)-Tetracosahexaenoyl-CoA. (6Z,9Z,12Z,15Z,18Z)-Tetracosapentaenoyl-CoA + Oxygen <=> (2E,6Z,9Z,12Z,15Z,18Z)-Tetracosahexaenoyl-CoA + Hydrogen peroxide (R07950, EC 1.3.3.6). Catalysed by acyl-CoA oxidase: CMM_0813.
* Anthraniloyl-CoA <=> 2-Methylquinolin-4-ol. Anthraniloyl-CoA + 2 Malonyl-CoA <=> 2-Methylquinolin-4-ol + 3 CO2 + 3 CoA (R12049, EC 2.3.1.-). Catalysed by acyl carrier protein: acpP (CMM_1617).
* Indoleglycerol phosphate <=> Indole. Indoleglycerol phosphate <=> Indole + D-Glyceraldehyde 3-phosphate (R02340, EC 4.2.1.20). Catalysed by tryptophan synthase alpha chain: trpA; tryptophan synthase beta chain: trpB.
* Acetate <=> Acetyl-CoA. ATP + Acetate + CoA <=> AMP + Diphosphate + Acetyl-CoA (R00235, EC 6.2.1.1). Catalysed by acetyl-CoA synthetase: acsA1 (CMM_0922), acsA2 (CMM_1788), CMM_1932.
* 2-Oxo-3-hydroxy-4-phosphobutanoate <=> O-Phospho-4-hydroxy-L-threonine. O-Phospho-4-hydroxy-L-threonine + 2-Oxoglutarate <=> 2-Oxo-3-hydroxy-4-phosphobutanoate + L-Glutamate (R05085, EC 2.6.1.52). Catalysed by phosphoserine aminotransferase: serC.
* L-Lysine <=> Cadaverine. L-Lysine <=> Cadaverine + CO2 (R00462, EC 4.1.1.18). Catalysed by lysine decarboxylase: CMM_2095.
* Thiamin monophosphate <=> Thiamine. Thiamin monophosphate + H2O <=> Thiamine + Orthophosphate (R02135, EC 3.1.3.100). Catalysed by ribosome biogenesis GTPase / thiamine phosphate phosphatase: CMM_1317.
* 2-trans,6-trans-Farnesal <=> Farnesoic acid. 2-trans,6-trans-Farnesal + NAD+ + H2O <=> Farnesoic acid + NADH + H+ (R08146, EC 1.2.1.3). Catalysed by aldehyde dehydrogenase (NAD+): CMM_0269.
* L-Threonine <=> 2-Oxobutanoate. L-Threonine <=> 2-Oxobutanoate + Ammonia (R00996, EC 4.3.1.19). Catalysed by threonine dehydratase: ilvA.
* Very-long-chain acyl-CoA <=> Very-long-chain alpha-carboxyacyl-CoA. ATP + Very-long-chain acyl-CoA + HCO3- <=> ADP + Orthophosphate + Very-long-chain alpha-carboxyacyl-CoA (R13256, EC 6.4.1.-). Catalysed by acetyl-CoA/propionyl-CoA/long-chain acyl-CoA carboxylase, biotin carboxylase, biotin carboxyl carrier protein: accA; propionyl-CoA/long-chain acyl-CoA carboxylase carboxyl transferase subunit: accD.
* L-Arginine <=> L-Ornithine + Urea. L-Arginine + H2O <=> L-Ornithine + Urea (R00551, EC 3.5.3.1). Catalysed by arginase: unnamed protein product (CMM_1134).
* L-Aspartate 4-semialdehyde <=> L-2,4-Diaminobutanoate. L-Glutamate + L-Aspartate 4-semialdehyde <=> 2-Oxoglutarate + L-2,4-Diaminobutanoate (R06977, EC 2.6.1.76). Catalysed by diaminobutyrate-2-oxoglutarate transaminase: CMM_2873.
* Propanoyl-CoA <=> Propenoyl-CoA. Propanoyl-CoA + Oxygen <=> Propenoyl-CoA + Hydrogen peroxide (R12356, EC 1.3.3.6). Catalysed by acyl-CoA oxidase: CMM_0813.
* 3-Oxopropanoate <=> Acetyl-CoA. 3-Oxopropanoate + CoA + NAD+ <=> Acetyl-CoA + CO2 + NADH + H+ (R00705, EC 1.2.1.18, 1.2.1.27). Catalysed by malonate-semialdehyde dehydrogenase (acetylating) / methylmalonate-semialdehyde dehydrogenase: CMM_0776.
* 3-Oxopropanoate <=> Acetyl-CoA. 3-Oxopropanoate + CoA + NADP+ <=> Acetyl-CoA + CO2 + NADPH + H+ (R00706, EC 1.2.1.18). Catalysed by malonate-semialdehyde dehydrogenase (acetylating) / methylmalonate-semialdehyde dehydrogenase: CMM_0776.
* O-Phospho-L-homoserine <=> L-Threonine. O-Phospho-L-homoserine + H2O <=> L-Threonine + Orthophosphate (R01466, EC 4.2.3.1). Catalysed by threonine synthase: thrC (CMM_1154).
* Ascorbate <=> L-Ascorbate 6-phosphate. Protein N(pi)-phospho-L-histidine + Ascorbate <=> Protein histidine + L-Ascorbate 6-phosphate (R07671, EC 2.7.1.194). Catalysed by ascorbate PTS system EIIA or EIIAB component: CMM_0984; ascorbate PTS system EIIB component: CMM_0985.
* L-Ribulose 5-phosphate <=> D-Xylulose 5-phosphate (R05850, EC 5.1.3.4). Catalysed by L-ribulose-5-phosphate 4-epimerase: araD (CMM_0877).
* 3-Aminopropanal <=> beta-Alanine. 3-Aminopropanal + NAD+ + H2O <=> beta-Alanine + NADH + H+ (R00904, EC 1.2.1.3). Catalysed by aldehyde dehydrogenase (NAD+): CMM_0269.
* L-Glutamate + L-Cysteine <=> gamma-L-Glutamyl-L-cysteine. ATP + L-Glutamate + L-Cysteine <=> ADP + Orthophosphate + gamma-L-Glutamyl-L-cysteine (R00894, EC 6.3.2.2). Catalysed by glutamate---cysteine ligase / carboxylate-amine ligase: CMM_1366.
* 1D-myo-Inositol 3-phosphate <=> myo-Inositol. 1D-myo-Inositol 3-phosphate + H2O <=> myo-Inositol + Orthophosphate (R01187, EC 3.1.3.25). Catalysed by myo-inositol-1(or 4)-monophosphatase: CMM_1896, suhB (CMM_2799).
* N4-Acetylaminobutanal <=> 4-Acetamidobutanoate. N4-Acetylaminobutanal + NAD+ + H2O <=> 4-Acetamidobutanoate + NADH + H+ (R05050, EC 1.2.1.3). Catalysed by aldehyde dehydrogenase (NAD+): CMM_0269.
* Pectate <=> Digalacturonate. Pectate + H2O <=> Digalacturonate + Pectate (R02360, EC 3.2.1.15). Catalysed by polygalacturonase: pgaA (CMM_2871).
* Phosphatidate <=> CDP-diacylglycerol. CTP + Phosphatidate <=> Diphosphate + CDP-diacylglycerol (R01799, EC 2.7.7.41). Catalysed by phosphatidate cytidylyltransferase: cdsA (CMM_1387).
* L-Arogenate <=> L-Phenylalanine. L-Arogenate <=> L-Phenylalanine + H2O + CO2 (R00691, EC 4.2.1.51). Catalysed by prephenate dehydratase: pheA.
* UDP-alpha-D-galactose <=> UDP-alpha-D-galactofuranose (R00505, EC 5.4.99.9). Catalysed by UDP-galactopyranose mutase: glfA (CMM_1020).
* Hexadecanoic acid <=> Palmitoyl-CoA. ATP + Hexadecanoic acid + CoA <=> AMP + Palmitoyl-CoA + Diphosphate (R01280, EC 6.2.1.3). Catalysed by long-chain-fatty-acid---CoA ligase: CMM_0073, CMM_1414, CMM_1418, CMM_1877, fadD (CMM_2418).
* D-Ribose 5-phosphate <=> 5-Phospho-alpha-D-ribose 1-diphosphate. ATP + D-Ribose 5-phosphate <=> AMP + 5-Phospho-alpha-D-ribose 1-diphosphate (R01049, EC 2.7.6.1). Catalysed by ribose-phosphate pyrophosphokinase: prsA (CMM_2274).
* D-Ribose 5-phosphate + D-Glyceraldehyde 3-phosphate + L-Glutamine <=> Pyridoxal phosphate. D-Ribose 5-phosphate + D-Glyceraldehyde 3-phosphate + L-Glutamine <=> Pyridoxal phosphate + L-Glutamate + 3 H2O + Orthophosphate (R10089, EC 4.3.3.6). Catalysed by pyridoxal 5'-phosphate synthase pdxS subunit: CMM_1819; pyridoxal 5'-phosphate synthase pdxT subunit: CMM_1818.
* 2-Oxoadipate <=> Glutaryl-CoA. 2-Oxoadipate + CoA + NAD+ <=> Glutaryl-CoA + CO2 + NADH + H+ (R01933, EC 1.2.1.-). Catalysed by dihydrolipoyl dehydrogenase: lpdB.
* Cadaverine <=> N-Hydroxycadaverine. Cadaverine + FADH2 + Oxygen <=> N-Hydroxycadaverine + FAD + H2O (R13598, EC 1.14.13.-). Catalysed by putrescine/cadaverine/1,3-diaminopropane N-hydroxylase: alcA (CMM_2094).
* Malonyl-[acyl-carrier protein] + Hexadecanoyl-[acp] <=> 3-Oxostearoyl-[acp]. Hexadecanoyl-[acp] + Malonyl-[acyl-carrier protein] <=> 3-Oxostearoyl-[acp] + Acyl-carrier protein + CO2 (R07762, EC 2.3.1.179). Catalysed by 3-oxoacyl-[acyl-carrier-protein] synthase II: fabB, fabF.
* 3-Oxostearoyl-[acp] <=> (3R)-3-Hydroxyoctadecanoyl-[acyl-carrier protein]. 3-Oxostearoyl-[acp] + NADPH + H+ <=> (3R)-3-Hydroxyoctadecanoyl-[acyl-carrier protein] + NADP+ (R07763, EC 1.1.1.100). Catalysed by 3-oxoacyl-[acyl-carrier protein] reductase: CMM_1795.
* Octanoic acid <=> [Lipoyl-carrier protein E2]-N6-octanoyl-L-lysine. ATP + Octanoic acid + Lipoyl-carrier protein E2 <=> [Lipoyl-carrier protein E2]-N6-octanoyl-L-lysine + AMP + Diphosphate (R12429, EC 6.3.1.20). Catalysed by lipoate---protein ligase: lplA (CMM_0507).
* Retinol <=> Retinal. Retinol + NAD+ <=> Retinal + NADH + H+ (R02124, EC 1.1.1.1). Catalysed by alcohol dehydrogenase: CMM_2126; alcohol dehydrogenase, propanol-preferring: CMM_1256.
* CoA <=> Acyl-carrier protein. CoA + Apo-[acyl-carrier protein] <=> Adenosine 3',5'-bisphosphate + Acyl-carrier protein (R01625, EC 2.7.8.7, 2.7.8.-). Catalysed by holo-[acyl-carrier protein] synthase: acpS (CMM_2575); 4'-phosphopantetheinyl transferase: CMM_0622.
* 3-Oxopropanoate <=> beta-Alanine. beta-Alanine + 2-Oxoglutarate <=> 3-Oxopropanoate + L-Glutamate (R00908, EC 2.6.1.19). Catalysed by 4-aminobutyrate aminotransferase / (S)-3-amino-2-methylpropionate transaminase / 5-aminovalerate transaminase: gabT.
* Propanoyl-CoA <=> Propanoyl phosphate. Propanoyl-CoA + Orthophosphate <=> Propanoyl phosphate + CoA (R00921, EC 2.3.1.8). Catalysed by phosphate acetyltransferase: ptaA.
* Propanoyl-CoA <=> 2-Methylacetoacetyl-CoA. Propanoyl-CoA + Acetyl-CoA <=> CoA + 2-Methylacetoacetyl-CoA (R00927, EC 2.3.1.16). Catalysed by acetyl-CoA acyltransferase: fadA.
* Propanoyl-CoA <=> Enzyme N6-(S-propyldihydrolipoyl)lysine. Propanoyl-CoA + Enzyme N6-(dihydrolipoyl)lysine <=> CoA + Enzyme N6-(S-propyldihydrolipoyl)lysine (R10998, EC 2.3.1.168). Catalysed by 2-oxoisovalerate dehydrogenase E2 component (dihydrolipoyl transacylase): CMM_2942.
* 2,5-Dichloro-4-oxohex-2-enedioate <=> 2,5-Dichloro-carboxymethylenebut-2-en-4-olide. 2,5-Dichloro-carboxymethylenebut-2-en-4-olide + H2O <=> 2,5-Dichloro-4-oxohex-2-enedioate (R06835, EC 3.1.1.45). Catalysed by carboxymethylenebutenolidase: CMM_1520.
* Fumarate <=> L-Aspartate. L-Aspartate <=> Fumarate + Ammonia (R00490, EC 4.3.1.1). Catalysed by aspartate ammonia-lyase: aspA (CMM_2077).
* L-Glutamate <=> L-Glutamine. L-Glutamine + H2O <=> L-Glutamate + Ammonia (R00256, EC 3.5.1.2, 6.3.5.5). Catalysed by glutaminase: glsA (CMM_0029); carbamoyl-phosphate synthase large subunit: carB; carbamoyl-phosphate synthase small subunit: carA; phosphoribosylformylglycinamidine synthase subunit PurQ / glutaminase: purQ.
* L-Glutamate <=> D-Glutamate (R00260, EC 5.1.1.3). Catalysed by glutamate racemase: murI (CMM_1294).
* 2-Oxoglutarate <=> L-Glutamate. 2 L-Glutamate + NADP+ <=> L-Glutamine + 2-Oxoglutarate + NADPH + H+ (R00114, EC 1.4.1.13). Catalysed by glutamate synthase (NADPH) large chain: gltB; glutamate synthase (NADPH) small chain: gltD.
* L-Glutamate <=> (S)-1-Pyrroline-5-carboxylate. (S)-1-Pyrroline-5-carboxylate + NAD+ + 2 H2O <=> L-Glutamate + NADH + H+ (R00707, EC 1.2.1.88). Catalysed by RHH-type transcriptional regulator, proline utilization regulon repressor / proline dehydrogenase / delta 1-pyrroline-5-carboxylate dehydrogenase: putA.
* (4R)-4-Hydroxy-2-oxoglutarate <=> L-erythro-4-Hydroxyglutamate. L-erythro-4-Hydroxyglutamate + 2-Oxoglutarate <=> (4R)-4-Hydroxy-2-oxoglutarate + L-Glutamate (R05052, EC 2.6.1.1). Catalysed by aspartate aminotransferase: aspC.
* L-erythro-4-Hydroxyglutamate <=> L-1-Pyrroline-3-hydroxy-5-carboxylate. L-1-Pyrroline-3-hydroxy-5-carboxylate + NAD+ + 2 H2O <=> L-erythro-4-Hydroxyglutamate + NADH + H+ (R04444, EC 1.2.1.88). Catalysed by RHH-type transcriptional regulator, proline utilization regulon repressor / proline dehydrogenase / delta 1-pyrroline-5-carboxylate dehydrogenase: putA.
* L-erythro-4-Hydroxyglutamate <=> L-1-Pyrroline-3-hydroxy-5-carboxylate. L-1-Pyrroline-3-hydroxy-5-carboxylate + NADP+ + 2 H2O <=> L-erythro-4-Hydroxyglutamate + NADPH + H+ (R04445, EC 1.2.1.88). Catalysed by RHH-type transcriptional regulator, proline utilization regulon repressor / proline dehydrogenase / delta 1-pyrroline-5-carboxylate dehydrogenase: putA.
* L-erythro-4-Hydroxyglutamate <=> L-4-Hydroxyglutamate semialdehyde. L-erythro-4-Hydroxyglutamate + NADH + H+ <=> L-4-Hydroxyglutamate semialdehyde + NAD+ + H2O (R05051, EC 1.2.1.88). Catalysed by RHH-type transcriptional regulator, proline utilization regulon repressor / proline dehydrogenase / delta 1-pyrroline-5-carboxylate dehydrogenase: putA.
* Glyoxylate <=> Glycolate. Glycolate + Acceptor <=> Glyoxylate + Reduced acceptor (R00476, EC 1.1.99.14). Catalysed by glycolate dehydrogenase FAD-linked subunit: CMM_2071.
* Glycine <=> L-Threonine. L-Threonine <=> Glycine + Acetaldehyde (R00751, EC 4.1.2.48). Catalysed by threonine aldolase: ltaE (CMM_0385).
* Acetate <=> Acetyl adenylate. ATP + Acetate <=> Diphosphate + Acetyl adenylate (R00316, EC 6.2.1.1). Catalysed by acetyl-CoA synthetase: acsA1, acsA2, CMM_1932.
* Acetyl adenylate <=> Acetyl-CoA. Acetyl adenylate + CoA <=> AMP + Acetyl-CoA (R00236, EC 6.2.1.1). Catalysed by acetyl-CoA synthetase: acsA1, acsA2, CMM_1932.
* Acetaldehyde <=> Acetate. Acetaldehyde + NAD+ + H2O <=> Acetate + NADH + H+ (R00710, EC 1.2.1.3). Catalysed by aldehyde dehydrogenase (NAD+): CMM_0269.
* Methylphosphonate <=> alpha-D-Ribose 1-methylphosphonate 5-triphosphate. ATP + Methylphosphonate <=> alpha-D-Ribose 1-methylphosphonate 5-triphosphate + Adenine (R10185, EC 2.7.8.37). Catalysed by alpha-D-ribose 1-methylphosphonate 5-triphosphate synthase subunit PhnL: phnL (CMM_0375); alpha-D-ribose 1-methylphosphonate 5-triphosphate synthase subunit PhnI: phnI (CMM_0378); alpha-D-ribose 1-methylphosphonate 5-triphosphate synthase subunit PhnH: phnH (CMM_0379); alpha-D-ribose 1-methylphosphonate 5-triphosphate synthase subunit PhnG: phnG (CMM_0380).
* alpha-D-Ribose 1-methylphosphonate 5-triphosphate <=> alpha-D-Ribose 1-methylphosphonate 5-phosphate. alpha-D-Ribose 1-methylphosphonate 5-triphosphate + H2O <=> alpha-D-Ribose 1-methylphosphonate 5-phosphate + Diphosphate (R10186, EC 3.6.1.63). Catalysed by alpha-D-ribose 1-methylphosphonate 5-triphosphate diphosphatase: phnM (CMM_0373).
* alpha-D-Ribose 1-methylphosphonate 5-phosphate <=> alpha-D-Ribose 1,2-cyclic phosphate 5-phosphate. alpha-D-Ribose 1-methylphosphonate 5-phosphate + S-Adenosyl-L-methionine + Reduced acceptor <=> alpha-D-Ribose 1,2-cyclic phosphate 5-phosphate + Methane + L-Methionine + 5'-Deoxyadenosine + Acceptor (R10204, EC 4.7.1.1). Catalysed by alpha-D-ribose 1-methylphosphonate 5-phosphate C-P lyase: phnJ (CMM_0377).
* D-Ribose 1,5-bisphosphate <=> 5-Phospho-alpha-D-ribose 1-diphosphate. D-Ribose 1,5-bisphosphate + ATP <=> 5-Phospho-alpha-D-ribose 1-diphosphate + ADP (R06836, EC 2.7.4.23). Catalysed by ribose 1,5-bisphosphokinase: phnN (CMM_0372).
* Pyruvate <=> Acetyl-CoA. Pyruvate + CoA + NAD+ <=> Acetyl-CoA + CO2 + NADH + H+ (R00209, EC 1.2.1.104). Catalysed by pyruvate dehydrogenase E1 component: aceE (CMM_1621); dihydrolipoyl dehydrogenase: lpdB; pyruvate dehydrogenase E2 component (dihydrolipoyllysine-residue acetyltransferase): aceF (CMM_1641).
* Pyruvate <=> L-Cysteine. L-Cysteine + H2O <=> Hydrogen sulfide + Pyruvate + Ammonia (R00782, EC 4.4.1.13). Catalysed by cysteine-S-conjugate beta-lyase: CMM_0183.
* L-Cystine <=> Thiocysteine. L-Cystine + H2O <=> Pyruvate + Ammonia + Thiocysteine (R02408, EC 4.4.1.13). Catalysed by cysteine-S-conjugate beta-lyase: CMM_0183.
* L-Cysteate <=> 3-Sulfopyruvate. L-Cysteate + 2-Oxoglutarate <=> 3-Sulfopyruvate + L-Glutamate (R02433, EC 2.6.1.1). Catalysed by aspartate aminotransferase: aspC.
* D-Alanine <=> D-Alanyl-D-alanine. ATP + 2 D-Alanine <=> ADP + Orthophosphate + D-Alanyl-D-alanine (R01150, EC 6.3.2.4). Catalysed by D-alanine-D-alanine ligase: ddlA (CMM_0263), ddlC (CMM_1346), ddlB (CMM_2970).
* Pyruvate <=> Mercaptopyruvate. Mercaptopyruvate + Thioredoxin <=> Hydrogen sulfide + Pyruvate + Thioredoxin disulfide (R03105, EC 2.8.1.2). Catalysed by thiosulfate/3-mercaptopyruvate sulfurtransferase: sseA (CMM_1667), sseB (CMM_2426).
* Pyruvate <=> Acetate. Pyruvate + Ubiquinone + H2O <=> Acetate + Ubiquinol + CO2 (R03145, EC 1.2.5.1). Catalysed by pyruvate dehydrogenase (quinone): poxB (CMM_2128).
* 3-Sulfinylpyruvate <=> 3-Sulfino-L-alanine. 3-Sulfino-L-alanine + 2-Oxoglutarate <=> 3-Sulfinylpyruvate + L-Glutamate (R02619, EC 2.6.1.1). Catalysed by aspartate aminotransferase: aspC.
* L-Cysteine + [Enzyme]-cysteine <=> [Enzyme]-S-sulfanylcysteine. [Enzyme]-cysteine + L-Cysteine <=> [Enzyme]-S-sulfanylcysteine + L-Alanine (R07460, EC 2.8.1.7). Catalysed by cysteine desulfurase: csdA (CMM_1402).
* Mercaptopyruvate <=> L-Cysteine. L-Cysteine + 2-Oxoglutarate <=> Mercaptopyruvate + Glutamate (R00896, EC 2.6.1.1). Catalysed by aspartate aminotransferase: aspC.
* Phosphoenolpyruvate <=> Pyruvate. Nucleoside triphosphate + Pyruvate <=> NDP + Phosphoenolpyruvate (R02320, EC 2.7.1.40). Catalysed by pyruvate kinase: pykA.
* 2-Oxoglutarate <=> Succinyl-CoA. 2-Oxoglutarate + CoA + NAD+ <=> Succinyl-CoA + CO2 + NADH + H+ (R08549, EC 1.2.1.105). Catalysed by dihydrolipoyl dehydrogenase: lpdB; multifunctional 2-oxoglutarate metabolism enzyme: sucA.
* D-Glutamate <=> D-Glutamine. D-Glutamine + H2O <=> D-Glutamate + Ammonia (R01579, EC 3.5.1.2). Catalysed by glutaminase: glsA; phosphoribosylformylglycinamidine synthase subunit PurQ / glutaminase: purQ.
* 2-Hydroxy-6-oxoocta-2,4,7-trienoate <=> 3-Vinylcatechol. 3-Vinylcatechol + Oxygen <=> 2-Hydroxy-6-oxoocta-2,4,7-trienoate (R05404, EC 1.13.11.2). Catalysed by catechol 2,3-dioxygenase: CMM_1706.
* (S)-Methylmalonate semialdehyde <=> Propanoyl-CoA. (S)-Methylmalonate semialdehyde + CoA + NAD+ <=> Propanoyl-CoA + CO2 + NADH + H+ (R00935, EC 1.2.1.27). Catalysed by malonate-semialdehyde dehydrogenase (acetylating) / methylmalonate-semialdehyde dehydrogenase: CMM_0776.
* (S)-Methylmalonate semialdehyde <=> Methylmalonate. (S)-Methylmalonate semialdehyde + NAD+ + H2O <=> Methylmalonate + NADH + H+ (R03869, EC 1.2.1.3). Catalysed by aldehyde dehydrogenase (NAD+): CMM_0269.
* (S)-Methylmalonate semialdehyde <=> L-3-Aminoisobutanoate. L-3-Aminoisobutanoate + 2-Oxoglutarate <=> (S)-Methylmalonate semialdehyde + L-Glutamate (R04188, EC 2.6.1.22). Catalysed by 4-aminobutyrate aminotransferase / (S)-3-amino-2-methylpropionate transaminase / 5-aminovalerate transaminase: gabT.
* 2-Methylpropanoyl-CoA <=> [Dihydrolipoyllysine-residue (2-methylpropanoyl)transferase] S-(2-methylpropanoyl)dihydrolipoyllysine. 2-Methylpropanoyl-CoA + Enzyme N6-(dihydrolipoyl)lysine <=> CoA + [Dihydrolipoyllysine-residue (2-methylpropanoyl)transferase] S-(2-methylpropanoyl)dihydrolipoyllysine (R02662, EC 2.3.1.168). Catalysed by 2-oxoisovalerate dehydrogenase E2 component (dihydrolipoyl transacylase): CMM_2942.
* 2-Phenylacetamide <=> Phenylacetic acid. 2-Phenylacetamide + H2O <=> Phenylacetic acid + Ammonia (R02540, EC 3.5.1.4). Catalysed by amidase: CMM_1127, CMM_2656.
* Mandelonitrile <=> Prunasin. Prunasin + H2O <=> Mandelonitrile + D-Glucose (R02558, EC 3.2.1.21). Catalysed by beta-glucosidase: bglB (CMM_0082), bglC (CMM_0083), bglF (CMM_0100), CMM_0947, bglK (CMM_1041); beta-glucosidase: bglA (CMM_0088), bglG (CMM_0101), bglJ (CMM_0883), bglL (CMM_2249).
* Prunasin <=> Amygdalin. Prunasin + D-Glucose <=> Amygdalin + H2O (R02985, EC 3.2.1.21). Catalysed by beta-glucosidase: bglB, bglC, bglF, CMM_0947, bglK; beta-glucosidase: bglA, bglG, bglJ, bglL.
* Isoquercitrin <=> Rutin. Rutin + H2O <=> Isoquercitrin + beta-L-Rhamnose (R13063, EC 3.2.1.40). Catalysed by alpha-L-rhamnosidase: ramA (CMM_0105).
* Quercetin <=> Isoquercitrin. Isoquercitrin + H2O <=> Quercetin + beta-D-Glucose (R13065, EC 3.2.1.21). Catalysed by beta-glucosidase: bglB, bglC, bglF, CMM_0947, bglK; beta-glucosidase: bglA, bglG, bglJ, bglL.
* Itaconate <=> Itaconyl-CoA. ATP + Itaconate + CoA <=> ADP + Orthophosphate + Itaconyl-CoA (R02404, EC 6.2.1.5). Catalysed by succinyl-CoA synthetase alpha subunit: sucD; succinyl-CoA synthetase beta subunit: sucC.
* 2-Deoxy-5-keto-D-gluconic acid 6-phosphate <=> 2-Deoxy-5-keto-D-gluconic acid. 2-Deoxy-5-keto-D-gluconic acid + ATP <=> 2-Deoxy-5-keto-D-gluconic acid 6-phosphate + ADP (R05661, EC 2.7.1.92). Catalysed by 5-dehydro-2-deoxygluconokinase: CMM_0774.

Name of this pathway: Metabolic pathways - Clavibacter michiganensis subsp. michiganensis
KEGG pathway cmi01100
